# Cardiolipin Biosynthesis CL(a-13:0/i-15:0/a-21:0/i-12:0)[rac] (SMP0396195)

Organism: Homo sapiens
Category: Metabolite Pathway / Metabolic

## Description
Cardiolipin (CL) is an important component of the inner mitochondrial membrane where it constitutes about 20% of the total lipid composition. It is essential for the optimal function of numerous enzymes that are involved in mitochondrial energy metabolism (Wikipedia). Cardiolipin biosynthesis occurs mainly in the mitochondria, but there also exists an alternative synthesis route for CDP-diacylglycerol that takes place in the endoplasmic reticulum. This second route may supplement this pathway. All membrane-localized enzymes are coloured dark green in the image. First, dihydroxyacetone phosphate (or glycerone phosphate) from glycolysis is used by the cytosolic enzyme glycerol-3-phosphate dehydrogenase [NAD(+)] to synthesize sn-glycerol 3-phosphate. Second, the mitochondrial outer membrane enzyme glycerol-3-phosphate acyltransferase esterifies an acyl-group to the sn-1 position of sn-glycerol 3-phosphate to form 1-acyl-sn-glycerol 3-phosphate (lysophosphatidic acid or LPA). Third, the enzyme 1-acyl-sn-glycerol-3-phosphate acyltransferase converts LPA into phosphatidic acid (PA or 1,2-diacyl-sn-glycerol 3-phosphate) by esterifying an acyl-group to the sn-2 position of the glycerol backbone. PA is then transferred to the inner mitochondrial membrane to continue cardiolipin synthesis. Fourth, magnesium-dependent phosphatidate cytidylyltransferase catalyzes the conversion of PA into CDP-diacylglycerol. Fifth, CDP-diacylglycerol--glycerol-3-phosphate 3-phosphatidyltransferase synthesizes phosphatidylglycerophosphate (PGP). Sixth, phosphatidylglycerophosphatase and protein-tyrosine phosphatase dephosphorylates PGP to form phosphatidylglycerol (PG). Last, cardiolipin synthase catalyzes the synthesis of cardiolipin by transferring a phosphatidyl group from a second CDP-diacylglycerol to PG. It requires a divalent metal cation cofactor.

## Reactions among these elements
1. Dihydroxyacetone phosphate + NADH => Glycerol 3-phosphate + NAD; enzyme: Glycerol-3-phosphate dehydrogenase [NAD(+)], cytoplasmic (GPD1)
2. Anteisotridecanoyl-CoA + Glycerol 3-phosphate => Coenzyme A + LysoPA(a-13:0/0:0); enzyme: Glycerol-3-phosphate acyltransferase (GPAM)
3. LysoPA(a-13:0/0:0) + Isopentadecanoyl-CoA => PA(a-13:0/i-15:0) + Coenzyme A; enzyme: 1-Acyl-sn-glycerol-3-phosphate acyltransferase epsilon (AGPAT5)
4. Cytidine triphosphate + PA(a-13:0/i-15:0) => Pyrophosphate + CDP-DG(a-13:0/i-15:0); enzyme: Phosphatidate cytidylyltransferase 2 (CDS2)
5. CDP-DG(a-13:0/i-15:0) + Glycerol 3-phosphate => PGP(a-13:0/i-15:0) + Cytidine monophosphate; enzyme: CDP-diacylglycerol--glycerol-3-phosphate 3-phosphatidyltransferase, mitochondrial (PGS1)

## Proteins
Glycerol-3-phosphate dehydrogenase [NAD(+)], cytoplasmic (GPD1, P21695); 1-Acyl-sn-glycerol-3-phosphate acyltransferase epsilon (AGPAT5, Q9NUQ2); Phosphatidate cytidylyltransferase 2 (CDS2, O95674); CDP-diacylglycerol--glycerol-3-phosphate 3-phosphatidyltransferase, mitochondrial (PGS1, Q32NB8); Phosphatidylglycerophosphatase and protein-tyrosine phosphatase 1 (PTPMT1, Q8WUK0); Cardiolipin synthase (CRLS1, Q9UJA2); Glycerol-3-phosphate acyltransferase

## Genes in the diagram
GPAM

## Metabolites
Anteisotridecanoyl-CoA; CDP-DG(a-13:0/i-15:0); CDP-DG(a-21:0/i-12:0); Coenzyme A; Cytidine monophosphate; Cytidine triphosphate; Dihydroxyacetone phosphate; Glycerol 3-phosphate; Hydrogen Ion; Isopentadecanoyl-CoA; LysoPA(a-13:0/0:0); NAD; NADH; PA(a-13:0/i-15:0); PG(16:0/16:0); PGP(a-13:0/i-15:0); Phosphate; Pyrophosphate; Water

## References
PMID 16678169, PMID 21173190, PMID 22409430, PMID 16460752, PMID 24549054, PMID 7772607, PMID 14702039, PMID 17974005